One subsystem of EMBL GEMs Mycoplasma conjunctivae HRC 581T, a genome-scale metabolic model of Mycoplasma conjunctivae HRC 581T: 27 reactions and 4 genes.
The model file names no subsystems; reactions are grouped by the subsystem or pathway that their identifiers have in BiGG, VMH, KEGG or MetaCyc, so a group may be only a fragment of its pathway.

1. Acetaldehyde reversible transport
   Acetaldehyde [extracellular space] <=> Acetaldehyde [cytosol]
   Genes: none (spontaneous)

2. L alanine reversible transport via proton symport
   L-Alanine [extracellular space] + H+ [extracellular space] <=> L-Alanine [cytosol] + H+ [cytosol]

3. L arganine reversible transport via proton symport
   L-Arginine [extracellular space] + H+ [extracellular space] => L-Arginine [cytosol] + H+ [cytosol]

4. Butyrate transport via proton symport, reversible
   Butyrate (n-C4:0) [extracellular space] + H+ [extracellular space] <=> Butyrate (n-C4:0) [cytosol] + H+ [cytosol]

5. Benzoate transport (diffusion)
   Benzoate [extracellular space] <=> Benzoate [cytosol]
   Genes: none (spontaneous)

6. CO2 transporter via diffusion
   CO2 [extracellular space] <=> CO2 [cytosol]
   Genes: none (spontaneous)

7. Deoxycytidine transport in via proton symport
   Deoxycytidine [extracellular space] + H+ [extracellular space] => Deoxycytidine [cytosol] + H+ [cytosol]

8. Ethanolamine transport via diffusion  extracellular
   Ethanolamine [extracellular space] <=> Ethanolamine [cytosol]

9. Glyceraldehyde facilitated diffusion
   D-Glyceraldehyde [extracellular space] <=> D-Glyceraldehyde [cytosol]
   Genes: WP_083771827.1

10. Glycolate transport via proton symport, reversible
   Glycolate [extracellular space] + H+ [extracellular space] <=> Glycolate [cytosol] + H+ [cytosol]

11. Glycerol transport via channel
   Glycerol [cytosol] <=> Glycerol [extracellular space]
   Genes: WP_083771827.1

12. H2O transport via diffusion
   H2O [extracellular space] <=> H2O [cytosol]
   Genes: none (spontaneous)

13. H2St
   Hydrogen sulfide [extracellular space] <=> Hydrogen sulfide [cytosol]
   Genes: none (spontaneous)

14. Potassium reversible transport  via proton symport
   H+ [extracellular space] + Potassium [extracellular space] => H+ [cytosol] + Potassium [cytosol]
   Genes: WP_012751889.1 and WP_012751890.1

15. LYStiDF
   L-Lysine [extracellular space] <=> L-Lysine [cytosol]

16. L methionine reversible transport via proton symport
   H+ [extracellular space] + L-Methionine [extracellular space] <=> H+ [cytosol] + L-Methionine [cytosol]

17. Nicotinic acid transport
   Nicotinate [extracellular space] => Nicotinate [cytosol]

18. Ammonia reversible transport
   Ammonium [extracellular space] <=> Ammonium [cytosol]
   Genes: none (spontaneous)

19. NMN permease
   NMN [extracellular space] => NMN [cytosol]

20. NMN transport via NMN glycohydrolase, EC 3.2.2.14
   H2O [cytosol] + NMN [extracellular space] => H+ [cytosol] + Nicotinamide [cytosol] + Alpha-D-Ribose 5-phosphate [cytosol]

21. O2 transport  diffusion
   O2 [extracellular space] <=> O2 [cytosol]
   Genes: none (spontaneous)

22. Putrescine/ornithine antiporter
   Ornithine [cytosol] + Putrescine [extracellular space] <=> Putrescine [cytosol] + Ornithine [extracellular space]
   Genes: WP_012751715.1

23. Pyridoxine transport via diffusion
   Pyridoxine [extracellular space] <=> Pyridoxine [cytosol]

24. Thiamine transport in via proton symport
   H+ [extracellular space] + Thiamin [extracellular space] => H+ [cytosol] + Thiamin [cytosol]

25. Uracil transport via facilated diffusion
   Uracil [extracellular space] <=> Uracil [cytosol]

26. Urea transport via facilitate diffusion
   Urea [extracellular space] <=> Urea [cytosol]
   Genes: WP_083771827.1

27. Xanthosine transport in via proton symport
   H+ [extracellular space] + Xanthosine [extracellular space] <=> H+ [cytosol] + Xanthosine [cytosol]

Genes: WP_083771827.1, WP_012751889.1, WP_012751890.1, WP_012751715.1

Subsystem: Transport, extracellular